AGORA 1.03 Propionibacterium jensenii DSM 20535: Unassigned
Organism: Propionibacterium jensenii DSM 20535
6 reactions and 6 genes.

- proton + Oxaloacetate => carbon dioxide + pyruvate in the cytosol. Oxaloacetate Decarboxylase (EC 1.1.1.38, 1.1.1.40, 4.1.1.3), encoded by g.207245.CDS.926.
- ATP + proton + propionate => Propinol adenylate + Diphosphate in the cytosol. Propanoate:CoA ligase (AMP-forming) irreversible, encoded by g.207245.CDS.1790 or g.207245.CDS.1709.
- Propinol adenylate + Coenzyme A <=> AMP + proton + Propanoyl-CoA in the cytosol. Propinol Adenylate:Coa Ligase (AMP-Forming) Ec:6.2.1.17 Ec:6.2.1.1, encoded by g.207245.CDS.1709 or g.207245.CDS.1790.
- ATP + D-glycerate => 3-Phospho-D-glycerate + ADP + proton in the cytosol. ATP:(R)-Glycerate 3-Phosphotransferase Ec:2.7.1.31, encoded by g.207245.CDS.1717 or g.207245.CDS.1761.
- Isocitrate + Nicotinamide adenine dinucleotide phosphate <=> oxalatosuccinate(3-) + proton + Nicotinamide adenine dinucleotide phosphate - reduced in the cytosol. Isocitrate:NADP+ Oxidoreductase (Decarboxylating) Ec:1.1.1.42, encoded by g.207245.CDS.1808.
- oxalatosuccinate(3-) + proton => 2-Oxoglutarate + carbon dioxide in the cytosol. Oxalosuccinate:NADP+ Oxidoreductase (Decarboxylating) Ec:1.1.1.42, encoded by g.207245.CDS.1808.